Model Exported from COBRA Toolbox (hongzhonglu/yeast_GEM_multi_omics_analysis): Cysteine and methionine metabolism
Organism: Saccharomyces cerevisiae S288C
19 reactions and 20 genes.

1. 5'-methylthioadenosine phosphorylase (r_0075)
   5'-S-methyl-5'-thioadenosine + phosphate -> adenine + S-methyl-5-thio-alpha-D-ribose 1-phosphate  (cytoplasm)
   Genes: MEU1

2. 5-methylthioribose-1-phosphate isomerase (r_0087)
   S-methyl-5-thio-alpha-D-ribose 1-phosphate <-> S-methyl-5-thio-D-ribulose 1-phosphate  (cytoplasm)
   Genes: MRI1

3. 5-methylthio-5-deoxy-D-ribulose 1-phosphate dehydratase (r_0086)
   S-methyl-5-thio-D-ribulose 1-phosphate -> 5-(methylsulfanyl)-2,3-dioxopentyl phosphate + H2O  (cytoplasm)
   Genes: MDE1
   Note: MetaNetX ID curated (PR #220)

4. 2,3-diketo-5-methylthio-1-phosphopentane degradation reaction (r_0013)
   5-(methylsulfanyl)-2,3-dioxopentyl phosphate + 3 H2O -> 4-methylthio-2-oxobutanoate + formate + 6 H+ + phosphate  (cytoplasm)
   Genes: UTR4 and ADI1

5. 2-keto-4-methylthiobutyrate transamination (r_0026)
   4-methylthio-2-oxobutanoate + L-glutamate -> 2-oxoglutarate + L-methionine  (cytoplasm)
   Genes: BAT1 or BAT2 or ARO8 or ARO9

6. 2-aminobutanoate:2-oxoglutarate aminotransferase (r_4355)
   2-oxobutanoate + L-glutamate <-> 2-oxoglutarate + 2-aminobutanoate  (cytoplasm)
   Note: added after the Biolog update (PR #149); 2-aminobutanoate_N Source

7. methionine adenosyltransferase (r_0726)
   ATP + H2O + L-methionine -> diphosphate + phosphate + S-adenosyl-L-methionine  (cytoplasm)
   Genes: SAM2 or SAM1

8. N-Acyl-Aliphatic-L-Amino Acid Amidohydrolase (r_4397)
   H2O + N(alpha)-acetyl-L-methionine <-> acetate + L-methionine  (cytoplasm)
   Note: added after the Biolog update (PR #149); N(alpha)-acetyl-L-methionine_S Source

9. adenosylhomocysteinase (r_0144)
   H2O + S-adenosyl-L-homocysteine -> adenosine + L-homocysteine  (cytoplasm)
   Genes: SAH1

10. methionine synthase (r_0727)
   5-methyltetrahydrofolate + L-homocysteine -> L-methionine + THF  (cytoplasm)
   Genes: MET6
   Note: model.S(601,584) curated (PR #222)

11. O4-succinyl-L-homoserine:hydrogen sulfide S-(3-amino-3-carboxypropyl)transferase; O-succinyl-L-homoserine succinate-lyase (adding hydrogen sulfide) (r_4484)
   hydrogen sulfide + O-succinyl-L-homoserine <-> L-homocysteine + succinate  (cytoplasm)
   Genes: STR2 or HSU1 or YML082W

12. O-succinylhomoserine lyase (L-cysteine) (r_0815)
   L-cysteine + O-succinyl-L-homoserine <-> H+ + L-cystathionine + succinate  (cytoplasm)
   Genes: HSU1 or YML082W or CYS3

13. O-Succinyl-L-homoserine succinate-lyase (deaminating; 2-oxobutanoate-forming) (r_4274)
   H2O + O-succinyl-L-homoserine -> 2-oxobutanoate + ammonium + H+ + succinate  (cytoplasm)
   Genes: HSU1 or YML082W
   Note: added after new annotation (PR #142) | rxnDirection curated (PR #227)

14. Iron sulfur cluster assembly protein 2, mitochondrial (Iron sulfur cluster scaffold protein 2) (r_4325)
   S-sulfanyl-[L-cysteine desulfurase] + [disordered-form [Fe-S] cluster scaffold protein] -> S-sulfanyl-[cysteine desulfurase]-[disordered-form scaffold protein] complex  (cytoplasm)
   Genes: ISU2 or ISU1
   Note: added after new annotation (PR #142)

15. 3-Sulfino-L-alanine 4-carboxy-lyase (r_4374)
   H2O + 3-sulfino-L-alanine -> H+ + L-alanine + sulphite  (cytoplasm)

16. Amino-Acid N-Acetyltransferase (r_4380)
   coenzyme A + H+ + N-acetyl-L-cysteine <-> acetyl-CoA + L-cysteine  (cytoplasm)

17. homoserine O-trans-acetylase (r_0549)
   acetyl-CoA + L-homoserine -> coenzyme A + O-acetyl-L-homoserine  (cytoplasm)
   Genes: MET2

18. cystathionine gamma-synthase (r_0311)
   L-cysteine + O-acetyl-L-homoserine -> acetate + H+ + L-cystathionine  (cytoplasm)
   Genes: STR2

19. L-cysteate bisulfite-lyase (deaminating) (r_4411)
   H2O + L-cysteate -> ammonium + H+ + pyruvate + sulphite  (cytoplasm)